Cardiolipin Biosynthesis CL(15:0/a-15:0/i-20:0/i-20:0) (SMP0222599)

Organism: Homo sapiens
Category: Metabolite Pathway / Metabolic

Description
Cardiolipin (CL) is an important component of the inner mitochondrial membrane where it constitutes about 20% of the total lipid composition. It is essential for the optimal function of numerous enzymes that are involved in mitochondrial energy metabolism (Wikipedia). Cardiolipin biosynthesis occurs mainly in the mitochondria, but there also exists an alternative synthesis route for CDP-diacylglycerol that takes place in the endoplasmic reticulum. This second route may supplement this pathway. All membrane-localized enzymes are coloured dark green in the image. First, dihydroxyacetone phosphate (or glycerone phosphate) from glycolysis is used by the cytosolic enzyme glycerol-3-phosphate dehydrogenase [NAD(+)] to synthesize sn-glycerol 3-phosphate. Second, the mitochondrial outer membrane enzyme glycerol-3-phosphate acyltransferase esterifies an acyl-group to the sn-1 position of sn-glycerol 3-phosphate to form 1-acyl-sn-glycerol 3-phosphate (lysophosphatidic acid or LPA). Third, the enzyme 1-acyl-sn-glycerol-3-phosphate acyltransferase converts LPA into phosphatidic acid (PA or 1,2-diacyl-sn-glycerol 3-phosphate) by esterifying an acyl-group to the sn-2 position of the glycerol backbone. PA is then transferred to the inner mitochondrial membrane to continue cardiolipin synthesis. Fourth, magnesium-dependent phosphatidate cytidylyltransferase catalyzes the conversion of PA into CDP-diacylglycerol. Fifth, CDP-diacylglycerol--glycerol-3-phosphate 3-phosphatidyltransferase synthesizes phosphatidylglycerophosphate (PGP). Sixth, phosphatidylglycerophosphatase and protein-tyrosine phosphatase dephosphorylates PGP to form phosphatidylglycerol (PG). Last, cardiolipin synthase catalyzes the synthesis of cardiolipin by transferring a phosphatidyl group from a second CDP-diacylglycerol to PG. It requires a divalent metal cation cofactor.

Reactions among these elements
1. Dihydroxyacetone phosphate + NADH => Glycerol 3-phosphate + NAD; catalyst: Glycerol-3-phosphate dehydrogenase [NAD(+)], cytoplasmic (GPD1)
2. CDP-DG(15:0/15:0) + Glycerol 3-phosphate => PGP(15:0/15:0) + Cytidine monophosphate; catalyst: CDP-diacylglycerol--glycerol-3-phosphate 3-phosphatidyltransferase, mitochondrial

Proteins
Glycerol-3-phosphate dehydrogenase [NAD(+)], cytoplasmic (GPD1, P21695); 1-Acyl-sn-glycerol-3-phosphate acyltransferase epsilon (AGPAT5, Q9NUQ2); Phosphatidate cytidylyltransferase 2 (CDS2, O95674); CDP-diacylglycerol--glycerol-3-phosphate 3-phosphatidyltransferase, mitochondrial (PGS1, Q32NB8); Phosphatidylglycerophosphatase and protein-tyrosine phosphatase 1 (PTPMT1, Q8WUK0); Cardiolipin synthase (CRLS1, Q9UJA2); Glycerol-3-phosphate acyltransferase

Genes in the diagram
GPAM

Metabolites
CDP-DG(15:0/15:0); Coenzyme A; Cytidine monophosphate; Cytidine triphosphate; Dihydroxyacetone phosphate; Glycerol 3-phosphate; Hydrogen Ion; LysoPA(15:0/0:0); NAD; NADH; Oleoyl-CoA; PA(15:0/15:0); PG(16:0/16:0); PGP(15:0/15:0); Phosphate; Pyrophosphate; Tetradecanoyl-CoA ; Water

References
PMID 16678169, PMID 21173190, PMID 22409430, PMID 16460752, PMID 24549054, PMID 7772607, PMID 14702039, PMID 17974005